CL_bin_14_pep (JianfengLiu1/Biohydrogen_GEMs_iMeta): Methionine Metabolism
Organism: an organism or community that the file does not name
16 reactions and 11 genes.
The model file names no subsystems; reactions are grouped by the subsystem or pathway that their identifiers have in BiGG, VMH, KEGG or MetaCyc, so a group may be only a fragment of its pathway.

reaction | equation | compartment | EC | gene rule | PMID
HSST: Homoserine O-succinyltransferase | L-Homoserine + Succinyl-CoA → Coenzyme A + O-Succinyl-L-homoserine | cytosol | 2.3.1.46 | CL_bin_14_GM000059 | -
METB1: Metb1 (rev) | O Acetyl L homoserine + L-Cysteine ⇌ Acetate + L-Cystathionine + H+ | cytosol | 2.5.1.48 | - | -
AHCYSNS: S-adenosylhomocysteine nucleosidase | S-Adenosyl-L-homocysteine + H2O → Adenine + S-Ribosyl-L-homocysteine | cytosol | 3.2.2.9 | CL_bin_14_GM000374 | -
RHCCE: S-ribosylhomocysteine cleavage enzyme | S-Ribosyl-L-homocysteine → 4,5-dihydroxy-2,3-pentanedione + L-Homocysteine | cytosol | 4.4.1.21 | CL_bin_14_GM000826 | -
DHPTDCs2: 4,5-dihydroxy-2,3-pentanedione cyclization (spontaneous) | 4,5-dihydroxy-2,3-pentanedione → (2R,4S)-2-methyl-2,4-dihydroxydihydrofuran-3-one | cytosol | - | none (spontaneous) | -
MTHTHFSs: (2R,4S)-2-methyl-2,3,3,4-tetrahydroxytetrahydrofuran synthesis (spontaneous) | H2O + (2R,4S)-2-methyl-2,4-dihydroxydihydrofuran-3-one → (2R,4S)-2-methyl-2,3,3,4-tetrahydroxytetrahydrofuran | cytosol | - | none (spontaneous) | -
AHCi: Adenosylhomocysteinase | S-Adenosyl-L-homocysteine + H2O ⇌ Adenosine + L-Homocysteine | cytosol | 3.3.1.1 | CL_bin_14_GM000374 | -
HCYSMT: Homocysteine S-methyltransferase | S-Adenosyl-L-methionine + L-Homocysteine → S-Adenosyl-L-homocysteine + H+ + L-Methionine | cytosol | 2.1.1.10 | CL_bin_14_GM001006 | -
CYTOM: Cytosine 5 methyltransferase | S-Adenosyl-L-methionine + Cytosine ⇌ 5-Methylcytosine + S-Adenosyl-L-homocysteine + H+ | cytosol | 2.1.1.37 | - | -
METAT: Methionine adenosyltransferase | ATP + H2O + L-Methionine → S-Adenosyl-L-methionine + Phosphate + Diphosphate | cytosol | 2.5.1.6 | CL_bin_14_GM001578 | -
METGL: Methionine g lyase | H2O + L-Methionine → 2-Oxobutanoate + Methanethiol + Ammonium | cytosol | 4.4.1.11 | CL_bin_14_GM000578 | -
METOX1s: Methionine oxidation (spontaneous) | Hydrogen peroxide + L-Methionine → H2O + L-Methionine Sulfoxide | cytosol | - | none (spontaneous) | -
METSOXR1: L-methionine-S-oxide reductase | L-Methionine Sulfoxide + Reduced thioredoxin → H2O + L-Methionine + Oxidized thioredoxin | cytosol | 1.8.4.13, 1.8.4.14 | CL_bin_14_GM000517 or CL_bin_14_GM000904 or CL_bin_14_GM001386 or CL_bin_14_GM001922 or (CL_bin_14_GM000517 and CL_bin_14_GM001386) or (CL_bin_14_GM000904 and CL_bin_14_GM001386) | -
METOX2s: Methionine oxidation 2 (spontaneous) | Hydrogen peroxide + L-Methionine → H2O + L-methionine-R-sulfoxide | cytosol | - | none (spontaneous) | -
METSOXR2: L-methionine-R-sulfoxide reductase | L-methionine-R-sulfoxide + Reduced thioredoxin → H2O + L-Methionine + Oxidized thioredoxin | cytosol | 1.8.4.14 | CL_bin_14_GM000904 or CL_bin_14_GM001386 or CL_bin_14_GM001922 or (CL_bin_14_GM000904 and CL_bin_14_GM001386) | -
METS: Methionine synthase | 5-Methyltetrahydrofolate + L-Homocysteine → H+ + L-Methionine + 5,6,7,8-Tetrahydrofolate | cytosol | 2.1.1.13 | CL_bin_14_GM001608 | -

Genes: CL_bin_14_GM000374, CL_bin_14_GM001006, CL_bin_14_GM000059, CL_bin_14_GM001578, CL_bin_14_GM000578, CL_bin_14_GM001608, CL_bin_14_GM000517, CL_bin_14_GM000904, CL_bin_14_GM001386, CL_bin_14_GM001922, CL_bin_14_GM000826